One subsystem of SRR9219934.asm1 (Gibbons-Lab/2021_microbiome_course_data), a genome-scale metabolic model of an organism or community that the file does not name: 3 reactions and 9 genes.
The model file names no subsystems; reactions are grouped by the subsystem or pathway that their identifiers have in BiGG, VMH, KEGG or MetaCyc, so a group may be only a fragment of its pathway.

1. Aldehyde dehydrogenase (indole-3-acetaldehyde, NAD), EC 1.2.1.3
   H2O + Indole 3 acetaldehyde + NAD+ => 2 H+ + Indole 3 acetate + NADH  (cytosol)
   Genes: k141_169_135 or k141_185_44 or k141_206_177 or k141_23_49

2. ODH2E
   2 Oxoadipate + CoA + NAD+ => CO2 + Glutaryl-CoA mitochondria + NADH  (cytosol)
   Genes: k141_31_83

3. Tryptophan transaminase, EC 2.6.1.27
   2-Oxoglutarate + L-Tryptophan <=> L-Glutamate + Indolepyruvate  (cytosol)
   Genes: k141_170_110 or k141_170_185 or k141_31_188 or k141_75_48

Subsystem: Tryptophan metabolism